One subsystem of AGORA 1.03 Lactobacillus reuteri F275, JCM 1112, a genome-scale metabolic model of Lactobacillus reuteri F275, JCM 1112: 11 reactions and 20 genes.

reaction | equation | compartment | EC | gene rule | PMID
acetaldehyde dehydrogenase (acetylating) | acetaldehyde + Coenzyme A + Nicotinamide adenine dinucleotide <=> Acetyl-CoA + proton + Nicotinamide adenine dinucleotide - reduced | cytosol | 1.2.1.10 | 557433.3.peg.328 | -
Acetyl-CoA:carbon-dioxide ligase (ADP-forming) | Acetyl-CoA + Carboxybiotin-carboxyl-carrier protein => Holocarboxylase (biotin covalent bound to Lys residue of apoC) + Malonyl-CoA | cytosol | - | 557433.3.peg.995 and 557433.3.peg.996 | -
phosphotransacetylase | Acetyl-CoA + hydrogenphosphate <=> Acetyl phosphate + Coenzyme A | cytosol | 2.3.1.8 | 557433.3.peg.414 | -
acetate kinase | acetate + ATP <=> Acetyl phosphate + ADP | cytosol | 2.7.2.1, 2.7.2.15 | 557433.3.peg.1787 or 557433.3.peg.579 | -
alcohol dehydrogenase (glycerol) | D-Glyceraldehyde + proton + Nicotinamide adenine dinucleotide - reduced <=> Glycerol + Nicotinamide adenine dinucleotide | cytosol | 1.1.1.21, 1.1.1.72 | 557433.3.peg.1549 or 557433.3.peg.1588 or 557433.3.peg.1644 or 557433.3.peg.31 or 557433.3.peg.328 | -
D-Lactate dehydrogenase irreversible | 2 Ferricytochrome c + (R)-lactate => 2 Ferrocytochrome C + 2 proton + pyruvate | cytosol | - | 557433.3.peg.1686 or 557433.3.peg.1746 or 557433.3.peg.44 or 557433.3.peg.699 | -
D-Lactate Dehydrogenase | (R)-lactate + Nicotinamide adenine dinucleotide <=> proton + Nicotinamide adenine dinucleotide - reduced + pyruvate | cytosol | 1.1.1.28 | 557433.3.peg.1686 or 557433.3.peg.1746 or 557433.3.peg.44 or 557433.3.peg.699 | -
D-lactate dehydrogenase | (R)-lactate + Ubiquinone-8 => pyruvate + Ubiquinol-8 | cytosol | - | 557433.3.peg.1686 or 557433.3.peg.1746 or 557433.3.peg.44 or 557433.3.peg.699 | -
L-Lactate dehydrogenase, irreversible | 2 Ferricytochrome c + (S)-lactate => 2 Ferrocytochrome C + 2 proton + pyruvate | cytosol | - | 557433.3.peg.1323 or 557433.3.peg.1445 or 557433.3.peg.1963 or 557433.3.peg.199 or 557433.3.peg.735 or 557433.3.peg.922 | -
L-Lactate dehydrogenase (ubiquinone) | (S)-lactate + Ubiquinone-8 => pyruvate + Ubiquinol-8 | cytosol | 1.1.2.3 | 557433.3.peg.1323 or 557433.3.peg.1445 or 557433.3.peg.1963 or 557433.3.peg.199 or 557433.3.peg.735 or 557433.3.peg.922 | -
L-Lactate dehydrogenase (menaquinone) | (S)-lactate + Menaquinone 8 => Menaquinol 8 + pyruvate | cytosol | 1.1.2.3 | 557433.3.peg.1323 or 557433.3.peg.1445 or 557433.3.peg.1963 or 557433.3.peg.199 or 557433.3.peg.735 or 557433.3.peg.922 | -

Subsystem: Pyruvate metabolism